Pyrimidine metabolism in Mycolicibacterium fortuitum
Subsystem of KBase model GCF_001307545.1, a genome-scale metabolic model of Mycolicibacterium fortuitum. It holds 31 reactions and 33 genes.
The model file names no subsystems; reactions are grouped by the subsystem or pathway that their identifiers have in BiGG, VMH, KEGG or MetaCyc, so a group may be only a fragment of its pathway.

1. ATP:CMP phosphotransferase, EC 2.7.4.14, 2.7.4.25
   ATP + CMP + H+ <=> ADP + CDP  (cytosol)
   Genes: XA26_RS16925

2. 2'-Deoxycytidine diphosphate:oxidized-thioredoxin 2'-oxidoreductase, EC 1.17.4.1
   CDP + trdrd => H2O + dCDP + trdox  (cytosol)
   Genes: XA26_RS11145 and XA26_RS11050 and XA26_RS11055

3. ATP:dCDP phosphotransferase, EC 2.7.4.6
   ATP + dCDP <=> ADP + dCTP  (cytosol)
   Genes: XA26_RS19545

4. ATP:dCMP phosphotransferase, EC 2.7.4.14, 2.7.4.25
   ATP + H+ + dCMP <=> ADP + dCDP  (cytosol)
   Genes: XA26_RS16925

5. NADPH:oxidized-thioredoxin oxidoreductase, EC 1.6.4.5, 1.8.1.9
   NADPH + H+ + trdox <=> NADP + trdrd  (cytosol)
   Genes: XA26_RS18420 and XA26_RS29715 and XA26_RS19290 and XA26_RS07390

6. 2'-Deoxyuridine 5'-diphosphate:oxidized-thioredoxin 2'-oxidoreductase, EC 1.17.4.1
   UDP + trdrd => H2O + dUDP + trdox  (cytosol)
   Genes: XA26_RS11145 and XA26_RS11050 and XA26_RS11055

7. ATP:dUDP phosphotransferase, EC 2.7.4.6
   ATP + dUDP <=> ADP + dUTP  (cytosol)
   Genes: XA26_RS19545

8. dUTP nucleotidohydrolase, EC 3.6.1.19, 3.6.1.23
   H2O + dUTP => PPi + 2 H+ + dUMP  (cytosol)
   Genes: XA26_RS13050

9. 5,10-Methylenetetrahydrofolate:dUMP C-methyltransferase, EC 2.1.1.45
   5-10-Methylenetetrahydrofolate + dUMP => dTMP + Dihydrofolate  (cytosol)
   Genes: XA26_RS12595

10. ATP:dTMP phosphotransferase, EC 2.7.4.12, 2.7.4.13, 2.7.4.9
   ATP + H+ + dTMP <=> ADP + dTDP  (cytosol)
   Genes: XA26_RS09170

11. ATP:dTDP phosphotransferase, EC 2.7.4.6
   ATP + dTDP <=> ADP + TTP  (cytosol)
   Genes: XA26_RS19545

12. ATP:CDP phosphotransferase, EC 2.7.4.6
   ATP + CDP <=> ADP + CTP  (cytosol)
   Genes: XA26_RS19545

13. UTP:ammonia ligase(ADP-forming), EC 6.3.4.2
   ATP + NH3 + UTP <=> ADP + Phosphate + CTP + 2 H+  (cytosol)
   Genes: XA26_RS16965

14. Cytosine aminohydrolase, EC 3.5.4.1
   H2O + H+ + Cytosine => NH3 + Uracil  (cytosol)
   Genes: XA26_RS03415 and XA26_RS19725

15. uracil hydro-lyase (adding D-ribose 5-phosphate;pseudouridine-5'-phosphate-forming), EC 3.2.-.-, 4.2.1.70
   Uracil + ribose-5-phosphate => H2O + Pseudouridine 5'-phosphate  (cytosol)
   Genes: (XA26_RS12435 and XA26_RS07435) or (XA26_RS08675 and XA26_RS16930 and XA26_RS14575)

16. UMP:diphosphate phospho-alpha-D-ribosyltransferase, EC 2.4.2.9
   Uracil + PRPP => PPi + H+ + UMP  (cytosol)
   Genes: XA26_RS13965 and XA26_RS15865 and XA26_RS08610

17. ATP:UMP phosphotransferase, EC 2.7.4.14, 2.7.4.22, 2.7.4.4
   ATP + H+ + UMP => ADP + UDP  (cytosol)

18. deoxyuridine:orthophosphate 2-deoxy-D-ribosyltransferase, EC 2.4.2.1, 2.4.2.23, 2.4.2.3
   Phosphate + Deoxyuridine <=> Uracil + deoxyribose-1-phosphate  (cytosol)
   Genes: XA26_RS08635

19. thymidine:phosphate deoxy-alpha-D-ribosyltransferase, EC 2.4.2.2, 2.4.2.4
   Phosphate + Thymidine <=> Thymine + deoxyribose-1-phosphate  (cytosol)
   Genes: XA26_RS08570

20. Orotidine-5'-phosphate:diphosphate phospho-alpha-D-ribosyl-transferase, EC 2.4.2.10
   PRPP + Orotate => PPi + H+ + Orotidylic acid  (cytosol)
   Genes: XA26_RS28745

21. orotidine-5'-phosphate carboxy-lyase (UMP-forming), EC 4.1.1.23
   H+ + Orotidylic acid => CO2 + UMP  (cytosol)
   Genes: XA26_RS13995

22. (S)-Dihydroorotate amidohydrolase, EC 3.5.2.3
   H2O + S-Dihydroorotate <=> H+ + N-Carbamoyl-L-aspartate  (cytosol)
   Genes: XA26_RS13975

23. ITP:cytidine 5'-phosphotransferase, EC 2.7.1.48
   ITP + Cytidine <=> CMP + H+ + IDP  (cytosol)
   Genes: XA26_RS16925

24. 5-Methylcytosine aminohydrolase, EC 3.5.4.1
   H2O + H+ + 5-Methylcytosine => NH3 + Thymine  (cytosol)
   Genes: XA26_RS03415 and XA26_RS19725

25. P1,P4-bis(5'-uridyl)-tetraphosphate uridylohydrolase, EC 3.6.1.17
   H2O + UppppU => UTP + H+ + UMP  (cytosol)
   Genes: XA26_RS21735

26. UTP:L-glutamine amido-ligase (ADP-forming), EC 6.3.4.2
   H2O + ATP + L-Glutamine + UTP => ADP + Phosphate + L-Glutamate + CTP + 2 H+  (cytosol)
   Genes: XA26_RS16965

27. ATP:UDP phosphotransferase, EC 2.7.4.6
   ATP + UDP <=> ADP + UTP  (cytosol)
   Genes: XA26_RS19545

28. hydrogen-carbonate:L-glutamine amido-ligase (ADP-forming, carbamate-phosphorylating), EC 6.3.5.5
   H2O + 2 ATP + L-Glutamine + H2CO3 => 2 ADP + Phosphate + L-Glutamate + 2 H+ + Carbamoylphosphate  (cytosol)
   Genes: XA26_RS13990 and XA26_RS13985

29. Carbamoyl-phosphate:L-aspartate carbamoyltransferase, EC 2.1.3.2
   L-Aspartate + Carbamoylphosphate => Phosphate + H+ + N-Carbamoyl-L-aspartate  (cytosol)
   Genes: XA26_RS13970

30. Deoxycytidine aminohydrolase, EC 3.5.4.14, 3.5.4.5
   H2O + H+ + Deoxycytidine => NH3 + Deoxyuridine  (cytosol)
   Genes: XA26_RS08565

31. Cytidine aminohydrolase, EC 3.5.4.5
   H2O + H+ + Cytidine => NH3 + Uridine  (cytosol)
   Genes: XA26_RS08565